m9-EX_glc_e:7.44Context_Model (extrevaro/e-merlin): Aromatic Compounds Degradation, Gallic acid Metabolism
Organism: Pseudomonas putida KT2440
3 reactions and 3 genes.
The model file names no subsystems; reactions are grouped by the subsystem or pathway that their identifiers have in BiGG, VMH, KEGG or MetaCyc, so a group may be only a fragment of its pathway.

1. Gallic acid dioxygenase (GADOX)
   Gallic acid + O2 -> 2 H+ + 4-oxalomesaconate (keto form)  (cytosol)
   Genes: PP_2518

2. 4 oxalmesaconate isomerase (OMAIS), EC 5.3.3.10
   4-oxalomesaconate (keto form) <-> 4-Carboxy-2-hydroxyhexa-2,4-dienedioate  (cytosol)
   Genes: PP_2513

3. 4 oxalmesaconate hydratase (OMAHY), EC 4.2.1.80
   H2O + 4-Carboxy-2-hydroxyhexa-2,4-dienedioate -> 4-oxalcitromalate  (cytosol)
   Genes: PP_2515